Glyoxylate Metabolism in Escherichia coli IAI39
Subsystem of EMBL GEMs Escherichia coli IAI39, a genome-scale metabolic model of Escherichia coli IAI39. It holds 3 reactions and 4 genes.
The model file names no subsystems; reactions are grouped by the subsystem or pathway that their identifiers have in BiGG, VMH, KEGG or MetaCyc, so a group may be only a fragment of its pathway.

reaction | equation | compartment | EC | gene rule | PMID
Glycerate kinase | ATP + (R)-Glycerate => 3-Phospho-D-glycerate + ADP + H+ | cytosol | 2.7.1.31 | YP_002406508.1 or YP_002409526.1 | -
Glycolate dehydrogenase (NAD) | Glyoxylate + H+ + NADH => Glycolate + NAD+ | cytosol | 1.1.1.79 | YP_002408093.1 or YP_002409947.1 | -
Glycolate dehydrogenase (NADP) | Glyoxylate + H+ + NADPH => Glycolate + NADP+ | cytosol | 1.1.1.79 | YP_002408093.1 or YP_002409947.1 | -